Glycolysis/gluconeogenesis in Prevotella denticola F0289
Subsystem of AGORA 1.03 Prevotella denticola F0289, a genome-scale metabolic model of Prevotella denticola F0289. It holds 25 reactions and 27 genes.

reaction | equation | compartment | EC | gene rule | PMID
Enolase | D-Glycerate 2-phosphate <-> H2O + Phosphoenolpyruvate | cytosol | 4.2.1.11 | 767031.3.peg.1289 | -
Pyruvate Kinase | ADP + H+ + Phosphoenolpyruvate -> ATP + pyruvate | cytosol | 2.7.1.40 | g.3366.peg.2039 | -
Pyruvate,phosphate dikinase. | ATP + phosphate + pyruvate -> AMP + H+ + Phosphoenolpyruvate + Diphosphate | cytosol | 2.7.9.1 | g.3366.peg.1476 | -
phosphoenolpyruvate synthase | ATP + H2O + pyruvate -> AMP + 2 H+ + Phosphoenolpyruvate + phosphate | cytosol | 2.7.9.2 | g.3366.peg.1090 | -
fructose-1-phosphate kinase | ATP + D-Fructose 1-phosphate -> ADP + D-Fructose 1,6-bisphosphate + H+ | cytosol | 2.7.1.56 | g.3366.peg.796 | -
Fructose-Bisphosphate Aldolase | D-Fructose 1,6-bisphosphate <-> Dihydroxyacetone phosphate + Glyceraldehyde 3-phosphate | cytosol | 4.1.2.13 | 767031.3.peg.53 | -
Triose-Phosphate Isomerase | Dihydroxyacetone phosphate <-> Glyceraldehyde 3-phosphate | cytosol | 5.3.1.1 | 767031.3.peg.1070 | -
Glyceraldehyde-3-Phosphate Dehydrogenase | Glyceraldehyde 3-phosphate + NAD+ + phosphate <-> 3-Phospho-D-glyceroyl phosphate + H+ + NADH | cytosol | 1.2.1.12, 1.2.1.59 | 767031.3.peg.1483 | -
Diphosphoglyceromutase | 3-Phospho-D-glyceroyl phosphate <-> 2,3-bisphosphonato-D-glycerate(5-) + H+ | cytosol | 5.4.2.4 | g.3366.peg.333 | -
Phosphoglycerate Kinase | 3-Phospho-D-glycerate + ATP <-> 3-Phospho-D-glyceroyl phosphate + ADP | cytosol | 2.7.2.3 | 767031.3.peg.2369 | -
Fructose-Bisphosphatase | D-Fructose 1,6-bisphosphate + H2O -> D-Fructose 6-phosphate + phosphate | cytosol | 3.1.3.11 | 767031.3.peg.1040 | -
beta-D-Glucose 6-phosphate ketol-isomerase | beta-D-glucose 6-phosphate <-> D-Fructose 6-phosphate | cytosol | 5.3.1.9 | g.3366.peg.874 | -
Phosphofructokinase | ATP + D-Fructose 6-phosphate -> ADP + D-Fructose 1,6-bisphosphate + H+ | cytosol | 2.7.1.11 | 767031.3.peg.1021 | -
Pyrophosphate--fructose 6-phosphate 1-phosphotransferase, beta subunit (EC 2.7.1.90) | D-Fructose 6-phosphate + Diphosphate -> D-Fructose 1,6-bisphosphate + H+ + phosphate | cytosol | - | 767031.3.peg.2384 | -
Glucose-6-Phosphate Isomerase | D-Glucose 6-phosphate <-> D-Fructose 6-phosphate | cytosol | 5.3.1.9 | 767031.3.peg.1712 | -
aldose 1-epimerase (glucose), reversible | beta D-glucose <-> D-glucose | cytosol | - | g.3366.peg.1188 or g.3366.peg.272 | -
Hexokinase (D-Glucose:ATP) | ATP + D-glucose -> ADP + D-Glucose 6-phosphate + H+ | cytosol | 2.7.1.1, 2.7.1.2 | 767031.3.peg.1362 | -
alpha-D-Glucose 6-phosphate ketol-isomerase | D-Glucose 6-phosphate <-> beta-D-glucose 6-phosphate | cytosol | 5.1.3.15, 5.3.1.9 | g.3366.peg.874 | -
phosphoglucomutase | beta D-Glucose 1-phosphate <-> beta-D-glucose 6-phosphate | cytosol | - | ((g.3366.peg.915)) or ((g.3366.peg.915)) | -
Phosphoglucomutase | D-Glucose 1-phosphate <-> D-Glucose 6-phosphate | cytosol | 5.4.2.2, 5.4.2.5, 5.4.2.8 | ((g.3366.peg.1184)) or ((g.3366.peg.915)) | -
ATPD-glucose 6-phosphotransferase | ATP + beta D-glucose -> ADP + beta-D-glucose 6-phosphate + H+ | cytosol | - | g.3366.peg.94 | -
pyruvate dehydrogenase (dihydrolipoamide dehydrogenase) | dihydrolipoamide + NAD+ -> H+ + lipoamide + NADH | cytosol | - | g.3366.peg.1359 | -
Phosphoenolpyruvate Carboxykinase (GTP) | GTP + Oxaloacetate -> CO2 + GDP + Phosphoenolpyruvate | cytosol | - | g.3366.peg.893 | -
Phosphofructokinase | ATP + D-Tagatose 6-phosphate -> ADP + H+ + D-Tagatose 1,6-biphosphate | cytosol | 2.7.1.11, 2.7.1.144, 2.7.1.56 | ((g.3366.peg.750)) or ((g.3366.peg.95 or g.3366.peg.234)) or ((g.3366.peg.796)) | -
Phosphoglycerate Mutase | D-Glycerate 2-phosphate <-> 3-Phospho-D-glycerate | cytosol | 5.4.2.1, 5.4.2.11, 5.4.2.12 | 767031.3.peg.785 | -

Genes: g.3366.peg.333, 767031.3.peg.1289, 767031.3.peg.53, 767031.3.peg.1040, g.3366.peg.796, g.3366.peg.874, g.3366.peg.1188, g.3366.peg.272, 767031.3.peg.1483, 767031.3.peg.1362, g.3366.peg.94, g.3366.peg.1359, g.3366.peg.893, 767031.3.peg.1021, 767031.3.peg.2384, g.3366.peg.750, g.3366.peg.95, g.3366.peg.234, 767031.3.peg.1712, 767031.3.peg.2369, 767031.3.peg.785, g.3366.peg.1184, g.3366.peg.915, g.3366.peg.1476, g.3366.peg.1090, g.3366.peg.2039, 767031.3.peg.1070